GEM-iWP2 (zhanglab/GEM-iWP2): "Pyruvate Metabolism"
Organism: an organism or community that the file does not name
7 reactions and 9 genes.

1. acetaldehyde dehydrogenase (acetylating), EC 1.2.1.10
   Acetaldehyde + CoA + NAD+ -> Acetyl-CoA + H+ + NADH  (cytosol)
   Genes: sps_RS03765

2. Formate C-acetyltransferase, EC 2.3.1.54
   CoA + Pyruvate <-> Acetyl-CoA + Formate  (cytosol)
   Genes: sps_RS17575

3. phosphotransacetylase, EC 2.3.1.8
   Acetyl-CoA + Phosphate <-> Acetyl phosphate + CoA  (cytosol)
   Genes: sps_RS17595

4. acetate kinase, EC 2.7.2.1
   Acetyl phosphate + ADP <-> Acetate + ATP  (cytosol)
   Genes: sps_RS17590

5. acetyl-CoA synthetase, EC 6.2.1.1
   Acetate + ATP + CoA -> Acetyl-CoA + AMP + Diphosphate  (cytosol)
   Genes: sps_RS02570

6. oxaloacetate decarboxylase, EC 4.1.1.3
   H+ + Oxaloacetate -> CO2 + Pyruvate  (cytosol)
   Genes: sps_RS20125 and sps_RS20130 and sps_RS20135

7. D-lactate dehydrogenase, EC 1.1.1.28
   H+ + NADH + Pyruvate <-> D-Lactate + NAD+  (cytosol)
   Genes: sps_RS24240